# Valine, leucine and isoleucine biosynthesis - Yersinia hibernica LC20
KEGG pathway yel00290
Organism: Yersinia hibernica LC20 (Prokaryotes > Bacteria > Enterobacteria > Yersinia)
Genes are placed on KEGG's reference pathway by orthology. The organism may not use every step.
Class: Metabolism > Amino acid metabolism

## Valine/isoleucine biosynthesis, pyruvate => valine / 2-oxobutanoate => isoleucine (module M00019, complete in this genome)
1) Pyruvate => (S)-2-Acetolactate. (S)-2-Acetolactate + CO2 <=> 2 Pyruvate (R00226, EC 2.2.1.6). Catalysed by acetolactate synthase I/II/III large subunit: LC20_04518, ilvB (LC20_02767), LC20_05094; acetolactate synthase I/III small subunit: LC20_04517, LC20_02768; acetolactate synthase II small subunit: LC20_05093.
2) (S)-2-Acetolactate <=> 3-Hydroxy-3-methyl-2-oxobutanoic acid (R05071, EC 1.1.1.86). Catalysed by ketol-acid reductoisomerase: LC20_05087.
3) 3-Hydroxy-3-methyl-2-oxobutanoic acid <=> (R)-2,3-Dihydroxy-3-methylbutanoate. (R)-2,3-Dihydroxy-3-methylbutanoate + NADP+ <=> 3-Hydroxy-3-methyl-2-oxobutanoic acid + NADPH + H+ (R04440, EC 1.1.1.86). Catalysed by ketol-acid reductoisomerase: LC20_05087.
  Alternative to steps 2-3: (S)-2-Acetolactate => (R)-2,3-Dihydroxy-3-methylbutanoate. (R)-2,3-Dihydroxy-3-methylbutanoate + NADP+ <=> (S)-2-Acetolactate + NADPH + H+ (R04439, EC 1.1.1.86). Catalysed by ketol-acid reductoisomerase: LC20_05087.
4) (R)-2,3-Dihydroxy-3-methylbutanoate => 3-Methyl-2-oxobutanoic acid. (R)-2,3-Dihydroxy-3-methylbutanoate <=> 3-Methyl-2-oxobutanoic acid + H2O (R04441, EC 4.2.1.9). Catalysed by dihydroxy-acid dehydratase: LC20_05091.
5) 3-Methyl-2-oxobutanoic acid => L-Valine. L-Valine + 2-Oxoglutarate <=> 3-Methyl-2-oxobutanoic acid + L-Glutamate (R01214, EC 2.6.1.42). Catalysed by branched-chain amino acid aminotransferase: LC20_05092.
6) New starting compound: 2-Oxobutanoate => (S)-2-Aceto-2-hydroxybutanoate. Pyruvate + 2-Oxobutanoate <=> (S)-2-Aceto-2-hydroxybutanoate + CO2 (R08648, EC 2.2.1.6). Catalysed by acetolactate synthase I/II/III large subunit: LC20_04518, ilvB, LC20_05094; acetolactate synthase I/III small subunit: LC20_04517, LC20_02768; acetolactate synthase II small subunit: LC20_05093.
7) (S)-2-Aceto-2-hydroxybutanoate <=> (R)-3-Hydroxy-3-methyl-2-oxopentanoate (R05069, EC 1.1.1.86). Catalysed by ketol-acid reductoisomerase: LC20_05087.
8) (R)-3-Hydroxy-3-methyl-2-oxopentanoate <=> (R)-2,3-Dihydroxy-3-methylpentanoate. (R)-2,3-Dihydroxy-3-methylpentanoate + NADP+ <=> (R)-3-Hydroxy-3-methyl-2-oxopentanoate + NADPH + H+ (R05068, EC 1.1.1.86). Catalysed by ketol-acid reductoisomerase: LC20_05087.
9) (R)-2,3-Dihydroxy-3-methylpentanoate => (S)-3-Methyl-2-oxopentanoic acid. (R)-2,3-Dihydroxy-3-methylpentanoate <=> (S)-3-Methyl-2-oxopentanoic acid + H2O (R05070, EC 4.2.1.9). Catalysed by dihydroxy-acid dehydratase: LC20_05091.
10) (S)-3-Methyl-2-oxopentanoic acid => L-Isoleucine. L-Isoleucine + 2-Oxoglutarate <=> (S)-3-Methyl-2-oxopentanoic acid + L-Glutamate (R02199, EC 2.6.1.42). Catalysed by branched-chain amino acid aminotransferase: LC20_05092.

## Leucine biosynthesis, 2-oxoisovalerate => 2-oxoisocaproate (module M00432, complete in this genome)
1) 3-Methyl-2-oxobutanoic acid + Acetyl-CoA => alpha-Isopropylmalate. alpha-Isopropylmalate + CoA <=> Acetyl-CoA + 3-Methyl-2-oxobutanoic acid + H2O (R01213, EC 2.3.3.13). Catalysed by 2-isopropylmalate synthase: LC20_04523.
2) alpha-Isopropylmalate <=> (2R,3S)-3-Isopropylmalate. alpha-Isopropylmalate <=> 2-Isopropylmaleate + H2O (R03968, EC 4.2.1.33). Catalysed by 3-isopropylmalate/(R)-2-methylmalate dehydratase large subunit: leuC (LC20_04525); 3-isopropylmalate/(R)-2-methylmalate dehydratase small subunit: leuD (LC20_04526). Then: (2R,3S)-3-Isopropylmalate <=> 2-Isopropylmaleate + H2O (R04001, EC 4.2.1.33). Catalysed by 3-isopropylmalate/(R)-2-methylmalate dehydratase large subunit: leuC; 3-isopropylmalate/(R)-2-methylmalate dehydratase small subunit: leuD.
3) (2R,3S)-3-Isopropylmalate => 4-Methyl-2-oxopentanoate. (2R,3S)-3-Isopropylmalate + NAD+ <=> (2S)-2-Isopropyl-3-oxosuccinate + NADH + H+ (R04426, EC 1.1.1.85). Catalysed by 3-isopropylmalate dehydrogenase: leuB (LC20_04524). Then: 4-Methyl-2-oxopentanoate + CO2 <=> (2S)-2-Isopropyl-3-oxosuccinate (R01652). Non-enzymatic.

## Isoleucine biosynthesis, pyruvate => 2-oxobutanoate (module M00535, partly present)
1) Pyruvate => (R)-2-Methylmalate. Reaction R07399. No gene is listed for this step.
2) (R)-2-Methylmalate => 2-Methylmaleate. (R)-2-Methylmalate <=> 2-Methylmaleate + H2O (R03896, EC 4.2.1.35). Catalysed by 3-isopropylmalate/(R)-2-methylmalate dehydratase large subunit: leuC; 3-isopropylmalate/(R)-2-methylmalate dehydratase small subunit: leuD.
3) 2-Methylmaleate => D-erythro-3-Methylmalate. 2-Methylmaleate + H2O <=> D-erythro-3-Methylmalate (R03898, EC 4.2.1.35). Catalysed by 3-isopropylmalate/(R)-2-methylmalate dehydratase large subunit: leuC; 3-isopropylmalate/(R)-2-methylmalate dehydratase small subunit: leuD.
4) D-erythro-3-Methylmalate => 2-Oxobutanoate. 2-Oxobutanoate + CO2 + NADH + H+ <=> D-erythro-3-Methylmalate + NAD+ (R00994, EC 1.1.1.85). Catalysed by 3-isopropylmalate dehydrogenase: leuB.

## Further reactions
  L-Threonine => 2-Oxobutanoate. L-Threonine <=> 2-Oxobutanoate + Ammonia (R00996, EC 4.3.1.19). Catalysed by threonine dehydratase: LC20_00013, ilvA (LC20_05090).
  3-Methyl-2-oxobutanoic acid <=> L-Valine. L-Valine + Pyruvate <=> 3-Methyl-2-oxobutanoic acid + L-Alanine (R01215, EC 2.6.1.66). Catalysed by valine--pyruvate aminotransferase: LC20_00021; alanine-synthesizing transaminase: LC20_03699.
  L-Leucine <=> 4-Methyl-2-oxopentanoate. L-Leucine + 2-Oxoglutarate <=> 4-Methyl-2-oxopentanoate + L-Glutamate (R01090, EC 2.6.1.42). Catalysed by branched-chain amino acid aminotransferase: LC20_05092.

## Compounds on the reference map, across all species
Pyruvate; Acetyl-CoA; 2-Oxobutanoate; L-Leucine; 3-Methyl-2-oxobutanoic acid; L-Valine; L-Threonine; 4-Methyl-2-oxopentanoate; L-Isoleucine; (S)-3-Methyl-2-oxopentanoic acid; 2-Methylmaleate; alpha-Isopropylmalate; (R)-2-Methylmalate; 2-Isopropylmaleate; 3-Hydroxy-3-methyl-2-oxobutanoic acid; (2S)-2-Isopropyl-3-oxosuccinate; (R)-2,3-Dihydroxy-3-methylbutanoate; (2R,3S)-3-Isopropylmalate; (S)-2-Aceto-2-hydroxybutanoate; (R)-2,3-Dihydroxy-3-methylpentanoate; (S)-2-Acetolactate; D-erythro-3-Methylmalate; (R)-3-Hydroxy-3-methyl-2-oxopentanoate

## Modules complete in this genome
  Valine/isoleucine biosynthesis, pyruvate => valine / 2-oxobutanoate => isoleucine (M00019)
  Isoleucine biosynthesis, threonine => 2-oxobutanoate => isoleucine (M00570)
  Leucine biosynthesis, 2-oxoisovalerate => 2-oxoisocaproate (M00432)

## Related pathways
  Glycine, serine and threonine metabolism; Valine, leucine and isoleucine degradation; Pyruvate metabolism
